A KEGG organism pathway
Organism: Wolbachia endosymbiont of Dipetalonema caudispina (Prokaryotes > Bacteria > Alphaproteobacteria > Wolbachia)
The steps and any description are KEGG's general ones. This genome's genes are matched to them by orthology.

Reaction sequence 1
Step 1: L-Glutamate => gamma-L-Glutamyl-L-cysteine. ATP + L-Glutamate + L-Cysteine <=> ADP + Orthophosphate + gamma-L-Glutamyl-L-cysteine (R00894, EC 6.3.2.2). Catalysed by glutamate---cysteine ligase: gshA (GOY14_01550).
Step 2: gamma-L-Glutamyl-L-cysteine => Glutathione. ATP + gamma-L-Glutamyl-L-cysteine + Glycine <=> ADP + Orthophosphate + Glutathione (R00497, EC 6.3.2.3). Catalysed by glutathione synthase: gshB (GOY14_01765).

Further reactions
Cys-Gly => Glycine + L-Cysteine. Cys-Gly + H2O <=> L-Cysteine + Glycine (R00899, EC 3.4.11.1). Catalysed by leucyl aminopeptidase: GOY14_00975.
R-S-Cysteinylglycine => S-Substituted L-cysteine + Glycine. R-S-Cysteinylglycine + H2O <=> S-Substituted L-cysteine + Glycine (R04951, EC 3.4.11.1). Catalysed by leucyl aminopeptidase: GOY14_00975.
NADP+ => NADPH. Isocitrate + NADP+ <=> 2-Oxoglutarate + CO2 + NADPH + H+ (R00267, EC 1.1.1.42). Catalysed by isocitrate dehydrogenase: icd (GOY14_00690).

Name of this pathway: Glutathione metabolism - Wolbachia endosymbiont of Dipetalonema caudispina
KEGG pathway weu00480
Class: Metabolism > Metabolism of other amino acids

Modules complete in this genome
Glutathione biosynthesis, glutamate => glutathione (M00118)
